output_orthofinder_from_IAI1 (PaulineGHG/aucomana): formaldehyde assimilation III (dihydroxyacetone cycle)
Organism: an organism or community that the file does not name
10 reactions and 15 genes.

- β-D-fructose 1,6-bisphosphate <-> glycerone phosphate + D-glyceraldehyde 3-phosphate in the cytosol. fructose-bisphosphate aldolase, class II, encoded by (c3503) or (c2623).
- D-glyceraldehyde 3-phosphate <-> glycerone phosphate in the cytosol. triosephosphate isomerase, encoded by c4871.
- D-sedoheptulose 7-phosphate + D-glyceraldehyde 3-phosphate <-> D-ribose 5-phosphate + D-xylulose 5-phosphate in the cytosol. transketolase 2, thiamin-binding, encoded by (c2990 and c4759) or (c3520).
- D-ribose 5-phosphate <-> D-ribulose 5-phosphate in the cytosol. ribose 5-phosphate isomerase, constitutive, encoded by c3495.
- D-ribulose 5-phosphate <-> D-xylulose 5-phosphate in the cytosol. D-ribulose-5-phosphate 3-epimerase, encoded by c4156.
- D-erythrose 4-phosphate + D-xylulose 5-phosphate <-> β-D-fructofuranose 6-phosphate + D-glyceraldehyde 3-phosphate in the cytosol. transketolase 2, thiamin-binding, encoded by (c2990 and c4759) or (c3520).
- D-sedoheptulose 7-phosphate + D-glyceraldehyde 3-phosphate <-> β-D-fructofuranose 6-phosphate + D-erythrose 4-phosphate in the cytosol. transaldolase A, encoded by (c2989) or (c0012).
- D-glyceraldehyde 3-phosphate + phosphate + NAD+ <-> H+ + 3-phospho-D-glyceroyl phosphate + NADH in the cytosol. glyceraldehyde-3-phosphate dehydrogenase C, encoded by (c2184) or (c1843).
- 3-phospho-D-glycerate + ATP <-> 3-phospho-D-glyceroyl phosphate + ADP in the cytosol. phosphoglycerate kinase, encoded by c3504.
- β-D-fructose 1,6-bisphosphate + H2O -> phosphate + β-D-fructofuranose 6-phosphate in the cytosol. fructose 1,6-bisphosphatase II, encoded by (c4877) or (c5329).

Genes: c2990, c4759, c3520, c3503, c2623, c4877, c5329, c2184, c1843, c3504, c3495, c4156, c2989, c0012, c4871